33959.508 (emmamglass/ProbioticsAndWomensHealth), a genome-scale metabolic model of Lactobacillus johnsonii: subsystems with one or two reactions
The model file names no subsystems; reactions are grouped by the subsystem or pathway that their identifiers have in BiGG, VMH, KEGG or MetaCyc, so a group may be only a fragment of its pathway.
The model names genes by KEGG entries, such as cai:Caci_1098. These are probably homologs, not this organism's own genes.

glycerol degradation V
- Phosphoenolpyruvate + Glycerone → Pyruvate + Glycerone-phosphate in the cytosol. Phosphoenolpyruvate:glycerone phosphotransferase (EC 2.7.1.121), encoded by cai:Caci_1098 or lhl:LBHH_0437 or lhl:LBHH_0438 or lae:LBAT_0203.

Nitrogen metabolism
- Carbamate + ATP ⇌ ADP + Carbamoylphosphate in the cytosol. ATP:carbamate phosphotransferase (EC 2.7.2.2), encoded by ljh:LJP_0976 or ljo:LJ_1184 or ljf:FI9785_922 or haxi:HAALTHF_04080n or nfn:NFRAN_0026 or ljh:LJP_0904.
- N2 + 8 Reducedferredoxin + 16 H2O + 16 ATP ⇌ 8 Oxidizedferredoxin + H2 + 16 ADP + 16 Phosphate + 2 NH3 + 6 H+ in the cytosol. reduced ferredoxin:dinitrogen oxidoreductase (ATP-hydrolysing) (EC 1.18.6.1), encoded by mig:Metig_1207.

Synthesis and degradation of ketone bodies
- Acetyl-CoA + Acetoacetyl-CoA + H2O → HMG-CoA + CoA + H+ in the cytosol. Hydroxymethylglutaryl Coa Synthase, Mitochondrial (EC 2.3.3.10, 4.1.3.5), encoded by ljh:LJP_1346c.

Limonene and pinene degradation
- (4S,7R)-4-Isopropenyl-7-methyl-2-oxo-oxepanone + H2O → (3S)-6-Hydroxy-3-isopropenyl-heptanoate + H+ in the cytosol. 4-isopropenyl-7-methyloxepan-2-one lactonohydrolase (EC 3.1.1.83), encoded by lmoi:VV02_08280.

Caprolactam degradation
- 2-Oxepanone + H2O → 6-Hydroxyhexanoate + H+ in the cytosol. epsilon-Caprolactone lactonohydrolase (EC 3.1.1.-, 3.1.1.17), encoded by lmoi:VV02_08280.
- N-Cyclohexylformamide + H+ ⇌ Cyclohexyl isocyanide + H2O in the cytosol. N-cyclohexylformamide hydro-lyase (EC 4.2.1.103), encoded by adi:B5T_04338.

Biosynthesis of unsaturated fatty acids
- 3-Oxostearoyl-CoA + NADPH + H+ ⇌ 3-Hydroxystearoyl-CoA + NADP in the cytosol. rxn07573 (EC 1.1.1.-), encoded by ljo:LJ_0836 or prt:AUC31_01390.

Biosynthesis of ansamycins
- Aminofructose 6-phosphate + ribose-5-phosphate ⇌ Iminoerythrose 4-phosphate + Sedoheptulose7-phosphate in the cytosol. 1-deoxy-1-imino-D-erythrose 4-phosphate synthase (EC 2.2.1.1), encoded by apv:Apar_0129.

beta-Alanine metabolism
- 3-Hydroxypropanoyl-CoA ⇌ Acrylyl-CoA + H2O in the cytosol. 3-Hydroxypropionyl-CoA hydro-lyase (EC 4.2.1.116, 4.2.1.17), encoded by dex:HWD60_13890.

unsaturated, even numbered fatty acid beta-oxidation
- 3-Hydroxybutanoyl-CoA ⇌ H2O + Crotonyl-CoA in the cytosol. Atech2 (EC 4.2.1.119, 4.2.1.17, 4.2.1.55), encoded by dex:HWD60_13890.

Butirosin and neomycin biosynthesis
- FMNH2 + NAD ⇌ NADH + FMN + H+ in the cytosol. FMNH2:NAD+ oxidoreductase (EC 1.5.1.-, 1.5.1.29, 1.5.1.39), encoded by ljo:LJ_0548 or ljo:LJ_0549.
- NADPH + FMN + H+ ⇌ NADP + FMNH2 in the cytosol. FMN reductase (EC 1.5.1.-, 1.5.1.29, 1.5.1.38), encoded by ljn:T285_01385 or lde:LDBND_0931.

molybdenum cofactor biosynthesis
- Molybdate + 5'-O-{[({[(5aR,8R,9aR)-2-amino-4-oxo-6-sulfanyl-7-sulfido-3,5,5a,8,9a,10-hexahydro-4H-pyrano[3,2-g]pteridin-8-yl]methoxy}phosphinato)oxy]phosphinato}adenosine + H+ ⇌ Mo-molybdopterin + H2O + AMP in the cytosol. Adenylyl-Molybdopterin:Molybdate Molybdate Transferase (Amp-Forming) (EC 2.10.1.1), encoded by iva:Isova_2221 or aai:AARI_04680.

Xylene degradation
- 2-Hydroxy-5-methyl-cis,cis-muconate ⇌ 2-Oxo-5-methyl-cis-muconate in the cytosol. 2-Hydroxy-5-Methyl-Cis,Cis-Muconate 2-Oxo-5-Methyl-Cis-Muconate Isomerase (EC 5.3.2.-), encoded by ljo:LJ_1560b.

Naphthalene degradation
- (2-Naphthyl)methanol + NAD ⇌ 2-Naphthaldehyde + NADH + H+ in the cytosol. Alcohol:Nad+ Oxidoreductase (EC 1.1.1.1), encoded by ljf:FI9785_1074 or lpl:lp_0082 or ret:RHE_CH00460 or ljo:LJ_1766 or bmd:BMD_3612.
- 1-Naphthalenemethanol + NAD ⇌ 1-Naphthaldehyde + NADH + H+ in the cytosol. 1-Hydroxymethylnaphthalene:Nad+ Oxidoreductase (EC 1.1.1.1), encoded by ljf:FI9785_1074 or lpl:lp_0082 or ret:RHE_CH00460 or ljo:LJ_1766 or bmd:BMD_3612.

Tyrosine metabolism
- 3,4-Dihydroxymandelaldehyde + NADH + H+ ⇌ 3,4-Dihydroxyphenylethyleneglycol + NAD in the cytosol. 3,4-Dihydroxyphenylglycolaldehyde Reductase (EC 1.1.1.1), encoded by ljf:FI9785_1074 or lpl:lp_0082 or ret:RHE_CH00460 or ljo:LJ_1766 or bmd:BMD_3612.
- 2 p-hydroxyphenylpyruvate + O2 → 2 4-Hydroxyphenylacetate + 2 CO2 in the cytosol. 4-Hydroxyphenylpyruvate:oxygen oxidoreductase (decarboxylating) (EC 1.2.3.13), no gene assigned.

Retinol metabolism
- Retinol + NAD ⇌ Retinal + NADH + H+ in the cytosol. Retinol Dehydrogenase (EC 1.1.1.1, 1.1.1.105), encoded by ljf:FI9785_1074 or lpl:lp_0082 or ret:RHE_CH00460 or bmd:BMD_3612.

ribose phosphorylation
- Ribose ⇌ beta-D-Ribofuranose in the cytosol. D-Ribose Pyranase (EC 5.-.-.-, 5.4.99.-, 5.4.99.62), encoded by ljn:T285_04705.

Styrene degradation
- Acrylamide + H2O → Acrylate + NH3 in the cytosol. Acrylamidase (EC 3.5.1.4), encoded by vei:Veis_0353 or lagg:B0E33_10030.

Lysine degradation
- 5-Oxopentanoate + H2O + NAD ⇌ Glutarate + NADH + 2 H+ in the cytosol. glutarate-semialdehyde:NAD+ oxidoreductase (EC 1.2.1.20), encoded by ljh:LJP_1537.
- H2O + NAD + 2-Aminoadipate 6-semialdehyde ⇌ NADH + 2 H+ + L-2-Aminoadipate in the cytosol. L-2-Aminoadipate-6-semialdehyde:NAD+ 6-oxidoreductase (EC 1.2.1.31), no gene assigned.

Lipopolysaccharide biosynthesis
- UDP-2,3-bis(3-hydroxytetradecanoyl)glucosamine + Lipid X ⇌ Lipid A disaccharide + UDP in the cytosol. Udp-2,3-Bis(3-Hydroxytetradecanoyl)Glucosamine:2,3-Bis-(3-Hydroxytetradecanoyl)-Alpha-D-Glucosaminyl-1-Phosphate 2,3-Bis(3-Hydroxytetradecanoyl)-Glucosaminyltransferase (EC 2.4.1.182), encoded by bacc:BRDCF_p905.
- KDO + CTP → CMP-KDO + PPi + H+ in the cytosol. CTP:3-deoxy-D-manno-octulosonate cytidylyltransferase (EC 2.7.7.38), encoded by lyj:FKV23_08795.

Pentose and glucuronate interconversions
- UTP + Glucose-1-phosphate ⇌ PPi + UDP-glucose in the cytosol. GALU (EC 2.7.7.9), encoded by ljh:LJP_0628.

Citrate cycle (TCA cycle)
- L-Malate ⇌ H2O + Fumarate in the cytosol. Fumarate Hydratase (EC 4.2.1.2), encoded by ljh:LJP_0835.
- Q + Succinate ⇌ QH2 + Fumarate in the cytosol. Complex_II (EC 1.3.5.1), encoded by bcir:C2I06_14410 or ljh:LJP_0836.

enterobacterial common antigen biosynthesis
- UDP-N-acetylglucosamine + Undecaprenylphosphate ⇌ Undecaprenyl diphospho N-acetyl-glucosamine + UMP in the cytosol. Udp-N-Acetyl-D-Glucosamine:Undecaprenyl-Phosphate N-Acetyl-D-Glucosamine Phosphotransferase (EC 2.7.8.33), encoded by ljo:LJ_0841.

trehalose degradation I (low osmolarity)
- H2O + Trehalose 6-phosphate ⇌ beta-D-Glucose + beta-D-Glucose 6-phosphate in the cytosol. R06113 (EC 3.2.1.122, 3.2.1.93), encoded by ljo:LJ_0758 or elp:P12B_c3817.

Biotin metabolism
- 7-8-Diaminononanoate + ATP + CO2 → Dethiobiotin + ADP + Phosphate + 3 H+ in the cytosol. 7,8-Diaminononanoate:carbon-dioxide cyclo-ligase (EC 6.3.3.3), encoded by sgl:SG1466.

superpathway of (Kdo)2-lipid A biosynthesis
- D-Ribulose5-phosphate ⇌ D-Arabinose5-phosphate in the cytosol. D-Arabinose-5-Phosphate Aldose-Ketose-Isomerase (EC 5.3.1.13), encoded by mgot:MgSA37_02822 or wfu:AXE80_08340.

lactose degradation II
- 3-Ketolactose + H2O ⇌ 3-Keto-beta-D-galactose + beta-D-Glucose in the cytosol. 3-Ketolactose Hydrolase (EC 3.2.1.23), encoded by lrs:PX52LOC_03356.

Sphingolipid metabolism
- LacCer + H2O ⇌ alpha-D-Galactose + Glucocerebroside in the cytosol. R06099 (EC 3.2.1.23), encoded by lrs:PX52LOC_03356.
- Digalactosylceramide + H2O ⇌ Cerebroside + beta D-Galactose in the cytosol. Digalactosylceramide galactohydrolase (EC 3.2.1.22), encoded by ljh:LJP_0270.

C5-Branched dibasic acid metabolism
- Succinyl-CoA + S-Citramalate ⇌ L-Citramalyl-CoA + Succinate in the cytosol. Succinyl-CoA:citramalate CoA-transferase (EC 2.8.3.7), encoded by abf:AMK58_14530 or bri:FDF13_04885.
- Itaconate + Succinyl-CoA ⇌ Itaconyl-CoA + Succinate in the cytosol. Succinyl-CoA:citramalate CoA-transferase (EC 2.8.3.20, 2.8.3.7), encoded by abf:AMK58_14530 or bri:FDF13_04885.

Aminoacyl-tRNA biosynthesis
- Glu-tRNA(Gln) + H2O + ATP + L-Glutamine ⇌ Gln-tRNA(Gln) + ADP + Phosphate + L-Glutamate + H+ in the cytosol. Glu-Trna(Gln):L-Glutamine Amido-Ligase(Adp-Forming) (EC 6.3.5.7), encoded by ljo:LJ_1716 or ljh:LJP_1467c or ljo:LJ_1718.
- Asn-tRNA(Asn) + ADP + Phosphate + L-Glutamate + 2 H+ ⇌ Asp-tRNA(Asn) + H2O + ATP + L-Glutamine in the cytosol. Asp-tRNA(Asn):L-glutamine amido-ligase (ADP-forming) (EC 6.3.5.6), encoded by ljo:LJ_1716 or ljh:LJP_1467c or ljo:LJ_1718.

pyruvate fermentation to acetate and lactate I
- NAD + CoA + Pyruvate ⇌ NADH + CO2 + Acetyl-CoA in the cytosol. Pyruvate Dehydrogenase (EC 1.2.1.-, 1.2.1.M10, 1.2.4.1), encoded by vmo:VMUT_1161.

N-Glycan biosynthesis
- Dolichyl phosphate + H+ + GDP-mannose ⇌ Dolichyl phosphate D-mannose + GDP in the cytosol. GDPmannose:dolichyl-phosphate O-beta-D-mannosyltransferase (EC 2.4.1.83), encoded by kyr:CVV65_09040 or mag:amb1082.

Taurine and hypotaurine metabolism
- Phosphate + Acetyl-CoA ⇌ CoA + Acetylphosphate in the cytosol. Acetyl-Coa:Phosphate Acetyltransferase (EC 2.3.1.8), encoded by ljo:LJ_0884.
- ATP + Acetate ⇌ ADP + Acetylphosphate in the cytosol. Acetate Kinase (Ec:2.7.2.1) (EC 2.7.2.15), encoded by ljh:LJP_1241c or achr:C2U31_11105 or ljh:LJP_0471.

Butanoate metabolism
- Butanal + NAD + CoA ⇌ NADH + H+ + Butyryl-CoA in the cytosol. butanal dehydrogenase (EC 1.2.1.10, 1.2.1.57, 1.2.1.87), encoded by ljo:LJ_1766.
- H+ + (2S)-2-hydroxy-2-methyl-3-oxobutanoate → (-)-acetoin + CO2 in the cytosol. (S)-2-Hydroxy-2-Methyl-3-Oxobutanoate Carboxy-Lyase (EC 4.1.1.5), encoded by ljh:LJP_1041c.

Cyanoamino acid metabolism
- H2O + (R)-Prunasin ⇌ Mandelonitrile + ALPHA-D-GLUCOSE in the cytosol. (R)-Prunasin beta-D-glucohydrolase (EC 3.2.1.118), encoded by noa:BKM31_32915.
- (R)-Prunasin + ALPHA-D-GLUCOSE ⇌ (R)-Amygdalin + H2O in the cytosol. amygdalin beta-glucosidase (EC 3.2.1.117), encoded by noa:BKM31_32915.

Phenylpropanoid biosynthesis
- beta-D-Glucosyl-2-coumarinate + H2O ⇌ 2-Coumarinate + beta-D-Glucose in the cytosol. Beta-D-Glucosyl-2-Coumarinate Glucohydrolase (EC 3.2.1.21), encoded by noa:BKM31_32915.

Glyoxylate and dicarboxylate metabolism
- Oxalyl-CoA + H+ → Formyl-CoA + CO2 in the cytosol. Oxalyl-Coa Carboxy-Lyase (Formyl-Coa-Forming) (EC 4.1.1.8), encoded by ljh:LJP_0261c.
- NAD + Glycine + Tetrahydrofolate ⇌ NADH + CO2 + NH3 + 5-10-Methylenetetrahydrofolate in the cytosol. Aminomethyltransferase (EC 1.4.4.2, 1.8.1.4, 2.1.2.10), no gene assigned.

Biosynthesis of vancomycin group antibiotics
- (S)-4-Hydroxymandelate + FMN ⇌ 4-Hydroxybenzoylformate + FMNH2 in the cytosol. rxn04482, encoded by mrm:A7982_09601.

cyanate degradation
- H+ + H2CO3 ⇌ H2O + CO2 in the cytosol. Carbonic acid hydro-lyase (EC 4.2.1.1), encoded by fsy:FsymDg_3559.

pyoverdine I biosynthesis
- 2 N5-formyl-N5-hydroxy-L-ornithine + L-Lysine + 2 L-Threonine + L-2,4-Diaminobutyrate + L-Glutamate + L-Arginine + 2 L-Serine + L-Tyrosine ⇌ ferribactin + 12 H2O in the cytosol. RXN-11126, no gene assigned.
- 11 ATP + L-Glutamate + L-Lysine + L-Arginine + 2 L-Serine + L-Tyrosine + 2 L-Threonine + L-2,4-Diaminobutyrate + 2 N5-formyl-N5-hydroxy-L-ornithine ⇌ H2O + 11 PPi + 11 AMP + 22 H+ + ferribactin in the cytosol. rxn42091_c, no gene assigned.

iron reduction and absorption
- 2 Fe2+ [extracellular] ⇌ 2 Fe2+ [cytosol]. RXN-9458.ce, no gene assigned.

reductive acetyl coenzyme A pathway I (homoacetogenic bacteria)
- CO + 2 Oxidized-ferredoxins + H2O ⇌ 2 Reduced-ferredoxins + CO2 + 3 H+ in the cytosol. rxn40505_c (EC 1.2.7.4), no gene assigned.

nitrogen fixation II (flavodoxin)
- H2O + ATP + 7 H+ + N2 + 6 Reduced-flavodoxins ⇌ ADP + Phosphate + 2 NH3 + 6 Oxidized-flavodoxins in the cytosol. Reduced Flavodoxin:Dinitrogen Oxidoreductase (Atp-Hydrolysing) (EC 1.19.6.1), no gene assigned.

nitrite-dependent anaerobic methane oxidation
- 2 NO ⇌ O2 + N2 in the cytosol. R09996, no gene assigned.

rubber biosynthesis
- Isopentenyldiphosphate + Farnesyldiphosphate → trans,trans,cis-Geranylgeranyl diphosphate + PPi + H+ in the cytosol. Farnesyl Diphosphate:Isopentenyl Diphosphate Farnesyl Cistransferase (EC 2.5.1.-), no gene assigned.

L-lysine biosynthesis I
- Pyruvate + L-Aspartate4-semialdehyde → Dihydrodipicolinate + 2 H2O + H+ in the cytosol. L-Aspartate-4-Semialdehyde Hydro-Lyase (Adding Pyruvate And Cyclizing) (EC 4.2.1.52), no gene assigned.

Carbon fixation pathways in prokaryotes
- CoA + CO + 5-Methyltetrahydrofolate → Acetyl-CoA + H+ + Tetrahydrofolate in the cytosol. rxn40099_c, no gene assigned.

L-methionine biosynthesis IV (archaea)
- 3 H+ + H2S + L-Aspartate4-semialdehyde + 2 Reduced-ferredoxins ⇌ H2O + Homocysteine + 2 Oxidized-ferredoxins in the cytosol. rxn41427_c (EC 2.8.1.m), no gene assigned.

4-aminophenol degradation
- H2O + H+ + p-Aminophenol ⇌ NH3 + Quinol in the cytosol. benzene-1,4-diol synthase (EC 3.5.4.-), no gene assigned.

poly(ribitol phosphate) wall teichoic acid biosynthesis I (B. subtilis)
- Undecaprenyl diphospho N-acetyl-glucosamine + UDP-N-acetyl-D-mannosamine ⇌ N-Acetyl-beta-D-mannosaminyl-1,4-N-acetyl-D- glucosaminyldiphosphoundecaprenol + UDP in the cytosol. Udp-N-Acetyl-D-Mannosamine:N-Acetyl-Beta-D-Glucosaminyldiphosphoundecaprenol Beta-1,4-N-Acetylmannosaminyltransferase (EC 2.4.1.187), no gene assigned.

Bisphenol degradation
- H2O + 4-Hydroxyphenylacetate ⇌ Acetate + Quinol in the cytosol. aryl-ester hydrolase (EC 3.1.1.-, 3.1.1.2), no gene assigned.

superpathway of branched chain amino acid biosynthesis
- L-Threonine ⇌ H2O + 2-Aminobut-2-enoate in the cytosol. rxn45899_c, no gene assigned.

1,3-propanediol biosynthesis (engineered)
- D-Glucose [extracellular] + H+ [extracellular] ⇌ D-Glucose [cytosol] + H+ [cytosol]. D-glucose transport in via proton symport, no gene assigned.